Path2Models BMID000000141206: Caprolactam degradation
Organism: Bacillus subtilis subsp. spizizenii (strain ATCC 23059 / NRRL B-14472 / W23)
1 reaction and 1 gene.
The model assigns no subsystems; reactions are grouped by the KEGG pathway of their KEGG reaction, so a group may be only a fragment of its pathway. Arrows are two-way because the pipeline did not curate directions.

1. (S)-3-hydroxyacyl-CoA:NAD+ oxidoreductase (MNXR60328_i), EC 1.1.1.157, 1.1.1.35
   H(+) + NADH(2-) + 3-oxoadipyl-CoA(5-) ⇌ 3-hydroxyadipyl-CoA + NAD(+)  (intracellular)
   Genes: BSUW23_11945